One subsystem of AGORA2 Salmonella enterica subsp enterica serovar Agona str 62 H 72, a genome-scale metabolic model of Salmonella enterica subsp enterica serovar Agona str 62 H 72, version 2.01: 4 reactions and 2 genes.

reaction | equation | compartment | EC | gene rule | PMID
Coniferyl aldehyde:NADP oxidoreductase | Coniferaldehyde + Water + Nicotinamide adenine dinucleotide phosphate ⇌ Ferulate + 2 proton + Nicotinamide adenine dinucleotide phosphate - reduced | cytosol | - | WP_000173208.1 or SA62_RS14050 | -
Coniferyl aldehyde:NAD oxidoreductase | Coniferaldehyde + Water + Nicotinamide adenine dinucleotide ⇌ Ferulate + 2 proton + Nicotinamide adenine dinucleotide - reduced | cytosol | - | SA62_RS14050 or WP_000173208.1 | -
sinapoyl aldehyde:NADP oxidoreductase | Water + Nicotinamide adenine dinucleotide phosphate + Sinapaldehyde ⇌ 2 proton + Nicotinamide adenine dinucleotide phosphate - reduced + Sinapate | cytosol | - | WP_000173208.1 or SA62_RS14050 | -
sinapoyl aldehyde:NAD oxidoreductase | Water + Nicotinamide adenine dinucleotide + Sinapaldehyde ⇌ 2 proton + Nicotinamide adenine dinucleotide - reduced + Sinapate | cytosol | - | SA62_RS14050 or WP_000173208.1 | -

Genes: WP_000173208.1, SA62_RS14050

Subsystem: Phenylpropanoid biosynthesis